Nicotinate and nicotinamide metabolism in Serratia fonticola
Subsystem of KBase model GCF_001514455.1, a genome-scale metabolic model of Serratia fonticola. It holds 17 reactions and 18 genes.
The model file names no subsystems; reactions are grouped by the subsystem or pathway that their identifiers have in BiGG, VMH, KEGG or MetaCyc, so a group may be only a fragment of its pathway.

1. NADPH:NAD+ oxidoreductase (B-specific), EC 1.6.1.1, 1.6.1.2, 1.6.1.3
   NAD + NADPH <=> NADH + NADP  (cytosol)
   Genes: AV650_RS04055 or AV650_RS17405 or AV650_RS17400
   KEGG R00112

2. ATP:NAD+ 2'-phosphotransferase, EC 2.7.1.23
   ATP + NAD <=> NADP + ADP + H+  (cytosol)
   Genes: AV650_RS23820
   KEGG R00104

3. L-aspartate:oxygen oxidoreductase, EC 1.4.3.16
   O2 + L-Aspartate => H2O2 + H+ + Iminoaspartate  (cytosol)
   Genes: AV650_RS23780
   KEGG R00481

4. glycerone phosphate:iminosuccinate alkyltransferase (cyclizing), EC 2.5.1.72
   Glycerone-phosphate + Iminoaspartate => 2 H2O + Phosphate + Quinolinate  (cytosol)
   Genes: AV650_RS11345
   KEGG R04292

5. Nicotinate-nucleotide:pyrophosphate phosphoribosyltransferase (carboxylating), EC 2.4.2.19
   H+ + PRPP + Quinolinate => CO2 + PPi + Nicotinate ribonucleotide  (cytosol)
   Genes: AV650_RS07815
   KEGG R03348

6. Nicotinate D-ribonucleotide phosphohydrolase, EC 3.1.3.5
   H2O + Nicotinate ribonucleotide => Phosphate + Nicotinate D-ribonucleoside  (cytosol)
   Genes: AV650_RS04395 and AV650_RS10090
   KEGG R03346

7. Nicotinate D-ribonucleoside:orthophosphate ribosyltransferase, EC 2.4.2.1
   Phosphate + Nicotinate D-ribonucleoside <=> H+ + Niacin + Ribose 1-phosphate  (cytosol)
   Genes: AV650_RS11950 and AV650_RS06895
   KEGG R02295

8. Nicotinate D-ribonucleotide:diphosphate phosphoribosyltransferase, EC 2.4.2.11
   PPi + Nicotinate ribonucleotide <=> PRPP + Niacin  (cytosol)
   Genes: AV650_RS13385
   KEGG R01724

9. nicotinamide-D-ribonucleotide:diphosphate phospho-alpha-D-ribosyltransferase, EC 2.4.2.12
   PPi + Nicotinamide ribonucleotide <=> PRPP + Nicotinamide  (cytosol)
   Genes: AV650_RS04975
   KEGG R01271

10. Nicotinamide amidohydrolase, EC 3.5.1.19, 3.5.1.4
   H2O + Nicotinamide => NH3 + Niacin  (cytosol)
   Genes: AV650_RS18170
   KEGG R01268

11. N-Ribosylnicotinamide:orthophosphate ribosyltransferase, EC 2.4.2.1
   Phosphate + N-Ribosylnicotinamide <=> H+ + Nicotinamide + Ribose 1-phosphate  (cytosol)
   Genes: (AV650_RS11950 and AV650_RS06895) or AV650_RS10760
   KEGG R02294

12. ATP:nicotinamide-nucleotide adenylyltransferase, EC 2.7.7.1, 2.7.7.18
   ATP + Nicotinate ribonucleotide <=> PPi + Deamido-NAD  (cytosol)
   Genes: AV650_RS10850
   KEGG R03005

13. Deamido-NAD+:L-glutamine amido-ligase (AMP-forming), EC 6.3.5.1
   H2O + ATP + L-Glutamine + Deamido-NAD => NAD + PPi + AMP + L-Glutamate + 2 H+  (cytosol)
   Genes: AV650_RS23660
   KEGG R00257

14. deamido-NAD+:ammonia ligase (AMP-forming), EC 6.3.1.5, 6.3.5.1
   ATP + NH3 + Deamido-NAD => NAD + PPi + AMP + 2 H+  (cytosol)
   Genes: AV650_RS23660
   KEGG R00189

15. Nicotinamide ribonucleotide phosphohydrolase, EC 3.1.3.5
   H2O + Nicotinamide ribonucleotide => Phosphate + N-Ribosylnicotinamide  (cytosol)
   Genes: AV650_RS04395 and AV650_RS10090
   KEGG R02323

16. ATP:N-ribosylnicotinamide 5'-phosphotransferase, EC 2.7.1.22
   ATP + N-Ribosylnicotinamide <=> ADP + H+ + Nicotinamide ribonucleotide  (cytosol)
   Genes: AV650_RS06920
   KEGG R02324

17. ATP:nicotinamide-nucleotide adenylyltransferase, EC 2.7.7.1, 2.7.7.18
   ATP + Nicotinamide ribonucleotide <=> NAD + PPi  (cytosol)
   Genes: AV650_RS06920
   KEGG R00137

Genes: AV650_RS11345, AV650_RS04395, AV650_RS10090, AV650_RS23660, AV650_RS07815, AV650_RS04975, AV650_RS18170, AV650_RS10850, AV650_RS11950, AV650_RS06895, AV650_RS10760, AV650_RS06920, AV650_RS04055, AV650_RS17405, AV650_RS17400, AV650_RS13385, AV650_RS23820, AV650_RS23780